One subsystem of 1386968.3 (emmamglass/PATHGENN), a genome-scale metabolic model of Francisella tularensis subsp. novicida PA10-7858: 4 reactions and 3 genes.
The model file names no subsystems; reactions are grouped by the subsystem or pathway that their identifiers have in BiGG, VMH, KEGG or MetaCyc, so a group may be only a fragment of its pathway.
The model names genes by KEGG entries, such as ftn:FTN_0504. These are probably homologs, not this organism's own genes.

1. Lysine Decarboxylase, EC 4.1.1.18
   L-Lysine + H+ => Cadaverine + CO2  (cytosol)
   Genes: ftn:FTN_0504

2. L-Lysine 2,3-aminomutase, EC 5.4.3.2
   L-Lysine <=> L-beta-Lysine  (cytosol)
   Genes: pbs:Plabr_0677

3. glutarate-semialdehyde:NAD+ oxidoreductase, EC 1.2.1.20
   5-Oxopentanoate + H2O + NAD <=> Glutarate + NADH + 2 H+  (cytosol)
   Genes: ftd:AS84_587

4. L-2-Aminoadipate-6-semialdehyde:NADP+ 6-oxidoreductase, EC 1.2.1.31
   2-Aminoadipate 6-semialdehyde + H2O + NADP <=> NADPH + 2 H+ + L-2-Aminoadipate  (cytosol)

Genes: ftn:FTN_0504, pbs:Plabr_0677, ftd:AS84_587

Subsystem: Lysine degradation